One subsystem of Path2Models BMID000000142592, a genome-scale metabolic model of Leuconostoc carnosum (strain JB16): 14 reactions and 16 genes.
The model assigns no subsystems; reactions are grouped by the KEGG pathway of their KEGG reaction, so a group may be only a fragment of its pathway. Arrows are two-way because the pipeline did not curate directions.

1. R02750, EC 2.7.1.15
   H(+) + 2-deoxy-D-ribofuranose 5-phosphate(2-) + ADP <-> ATP + Deoxyribose  (intracellular)
   Genes: C270_04850 or C270_07725

2. ATP:D-ribose-5-phosphate diphosphotransferase, EC 2.7.6.1
   H(+) + AMP + 5-phosphoribosyl diphosphate <-> ATP + D-ribose 5-phosphate  (intracellular)
   Genes: C270_04820 or C270_07095

3. ATP:D-ribose 5-phosphotransferase, EC 2.7.1.15
   H(+) + ADP + D-ribose 5-phosphate <-> ATP + beta-D-ribose  (intracellular)
   Genes: C270_04850 or C270_07725

4. Sedoheptulose-7-phosphate:D-glyceraldehyde-3-phosphate glycolaldehyde transferase, EC 2.2.1.1
   sedoheptulose 7-phosphate(2-) + D-glyceraldehyde 3-phosphate <-> D-xylulose 5-phosphate(2-) + D-ribose 5-phosphate  (intracellular)
   Genes: C270_04580

5. D-ribose-5-phosphate aldose-ketose-isomerase, EC 5.3.1.20, 5.3.1.6
   D-ribulose 5-phosphate(2-) <-> D-ribose 5-phosphate  (intracellular)
   Genes: C270_00475 or C270_05125 or C270_07720

6. D-Ribose 1,5-phosphomutase, EC 5.4.2.2, 5.4.2.7
   alpha-D-ribose 1-phosphate(2-) <-> D-ribose 5-phosphate  (intracellular)
   Genes: C270_02470

7. D-Ribulose-5-phosphate 3-epimerase, EC 5.1.3.1
   D-xylulose 5-phosphate(2-) <-> D-ribulose 5-phosphate(2-)  (intracellular)
   Genes: C270_05420

8. 6-phospho-D-gluconate:NADP+ 2-oxidoreductase (decarboxylating), EC 1.1.1.-, 1.1.1.44
   CO(2) + D-ribulose 5-phosphate(2-) + NADPH <-> 6-phosphonatooxy-D-gluconate + NADP(+)  (intracellular)
   Genes: C270_03815 or C270_05730

9. 6-Phospho-D-glucono-1,5-lactone lactonohydrolase, EC 3.1.1.31
   H2O + 6-O-phosphono-D-glucono-1,5-lactone <-> H(+) + 6-phosphonatooxy-D-gluconate  (intracellular)
   Genes: C270_03265

10. ATP:D-Gluconate 6-phosphotransferase, EC 2.7.1.12
   H(+) + 6-phosphonatooxy-D-gluconate + ADP <-> ATP + D-gluconate  (intracellular)
   Genes: C270_05725

11. D-glucose-6-phosphate:NADP+ 1-oxidoreductase, EC 1.1.1.49
   H(+) + 6-O-phosphono-D-glucono-1,5-lactone + NADPH <-> NADP(+) + beta-D-glucose 6-phosphate(2-)  (intracellular)
   Genes: C270_07405

12. alpha-D-Glucose 6-phosphate ketol-isomerase, EC 5.1.3.15, 5.3.1.9
   alpha-D-glucose 6-phosphate(2-) <-> beta-D-glucose 6-phosphate(2-)  (intracellular)
   Genes: C270_06725

13. D-Fructose 6-phosphate:D-glyceraldehyde-3-phosphate glycolaldehyde transferase, EC 2.2.1.1
   D-xylulose 5-phosphate(2-) + D-erythrose 4-phosphate(2-) <-> D-glyceraldehyde 3-phosphate + beta-D-fructofuranose 6-phosphate(2-)  (intracellular)
   Genes: C270_04580

14. alpha-D-Glucose 6-phosphate ketol-isomerase, EC 5.3.1.9
   beta-D-fructofuranose 6-phosphate(2-) <-> alpha-D-glucose 6-phosphate(2-)  (intracellular)
   Genes: C270_06725

Subsystem: Pentose phosphate pathway